# Cardiolipin Biosynthesis CL(i-13:0/a-13:0/a-15:0/a-13:0)[rac] (SMP0357519)

Organism: Homo sapiens
Category: Metabolite Pathway / Metabolic

## Description
Cardiolipin (CL) is an important component of the inner mitochondrial membrane where it constitutes about 20% of the total lipid composition. It is essential for the optimal function of numerous enzymes that are involved in mitochondrial energy metabolism (Wikipedia). Cardiolipin biosynthesis occurs mainly in the mitochondria, but there also exists an alternative synthesis route for CDP-diacylglycerol that takes place in the endoplasmic reticulum. This second route may supplement this pathway. All membrane-localized enzymes are coloured dark green in the image. First, dihydroxyacetone phosphate (or glycerone phosphate) from glycolysis is used by the cytosolic enzyme glycerol-3-phosphate dehydrogenase [NAD(+)] to synthesize sn-glycerol 3-phosphate. Second, the mitochondrial outer membrane enzyme glycerol-3-phosphate acyltransferase esterifies an acyl-group to the sn-1 position of sn-glycerol 3-phosphate to form 1-acyl-sn-glycerol 3-phosphate (lysophosphatidic acid or LPA). Third, the enzyme 1-acyl-sn-glycerol-3-phosphate acyltransferase converts LPA into phosphatidic acid (PA or 1,2-diacyl-sn-glycerol 3-phosphate) by esterifying an acyl-group to the sn-2 position of the glycerol backbone. PA is then transferred to the inner mitochondrial membrane to continue cardiolipin synthesis. Fourth, magnesium-dependent phosphatidate cytidylyltransferase catalyzes the conversion of PA into CDP-diacylglycerol. Fifth, CDP-diacylglycerol--glycerol-3-phosphate 3-phosphatidyltransferase synthesizes phosphatidylglycerophosphate (PGP). Sixth, phosphatidylglycerophosphatase and protein-tyrosine phosphatase dephosphorylates PGP to form phosphatidylglycerol (PG). Last, cardiolipin synthase catalyzes the synthesis of cardiolipin by transferring a phosphatidyl group from a second CDP-diacylglycerol to PG. It requires a divalent metal cation cofactor.

## Reactions among these elements
1. Dihydroxyacetone phosphate + NADH => Glycerol 3-phosphate + NAD; catalyst: Glycerol-3-phosphate dehydrogenase [NAD(+)], cytoplasmic (GPD1)
2. Isotridecanoyl-CoA + Glycerol 3-phosphate => Coenzyme A + LysoPA(i-13:0/0:0); catalyst: Glycerol-3-phosphate acyltransferase (GPAM)
3. LysoPA(i-13:0/0:0) + Anteisotridecanoyl-CoA => PA(i-13:0/a-13:0) + Coenzyme A; catalyst: 1-Acyl-sn-glycerol-3-phosphate acyltransferase epsilon (AGPAT5)
4. Cytidine triphosphate + PA(i-13:0/a-13:0) => Pyrophosphate + CDP-DG(i-13:0/a-13:0); catalyst: Phosphatidate cytidylyltransferase 2 (CDS2)
5. CDP-DG(i-13:0/a-13:0) + Glycerol 3-phosphate => PGP(i-13:0/a-13:0) + Cytidine monophosphate; catalyst: CDP-diacylglycerol--glycerol-3-phosphate 3-phosphatidyltransferase, mitochondrial (PGS1)

## Proteins
Glycerol-3-phosphate dehydrogenase [NAD(+)], cytoplasmic (GPD1, P21695); 1-Acyl-sn-glycerol-3-phosphate acyltransferase epsilon (AGPAT5, Q9NUQ2); Phosphatidate cytidylyltransferase 2 (CDS2, O95674); CDP-diacylglycerol--glycerol-3-phosphate 3-phosphatidyltransferase, mitochondrial (PGS1, Q32NB8); Phosphatidylglycerophosphatase and protein-tyrosine phosphatase 1 (PTPMT1, Q8WUK0); Cardiolipin synthase (CRLS1, Q9UJA2); Glycerol-3-phosphate acyltransferase

## Genes in the diagram
GPAM

## Metabolites
Anteisotridecanoyl-CoA; CDP-DG(a-15:0/a-13:0); CDP-DG(i-13:0/a-13:0); Coenzyme A; Cytidine monophosphate; Cytidine triphosphate; Dihydroxyacetone phosphate; Glycerol 3-phosphate; Hydrogen Ion; Isotridecanoyl-CoA; LysoPA(i-13:0/0:0); NAD; NADH; PA(i-13:0/a-13:0); PG(16:0/16:0); PGP(i-13:0/a-13:0); Phosphate; Pyrophosphate; Water

## References
PMID 16678169, PMID 21173190, PMID 22409430, PMID 16460752, PMID 24549054, PMID 7772607, PMID 14702039, PMID 17974005